Pathway: Metabolic pathways - Janibacter cremeus (part 3 of 7)
KEGG pathway jcr01100
Organism: Janibacter cremeus (Prokaryotes > Bacteria > Actinomycetota > Janibacter)
The steps and any description are KEGG's general ones. This genome's genes are matched to them by orthology.
Only part of this genome's gene assignments is listed here.

C10-C20 isoprenoid biosynthesis, bacteria (module M00364, complete in this genome)
2. Geranyl diphosphate + Isopentenyl diphosphate <=> trans,trans-Farnesyl diphosphate. Geranyl diphosphate + Isopentenyl diphosphate <=> Diphosphate + trans,trans-Farnesyl diphosphate (R02003, EC 2.5.1.10). Catalysed by geranylgeranyl diphosphate synthase, type I: O9K63_03890.
3. trans,trans-Farnesyl diphosphate + Isopentenyl diphosphate <=> Geranylgeranyl diphosphate. trans,trans-Farnesyl diphosphate + Isopentenyl diphosphate <=> Diphosphate + Geranylgeranyl diphosphate (R02061, EC 2.5.1.29). Catalysed by geranylgeranyl diphosphate synthase, type I: O9K63_03890.

Proline biosynthesis, glutamate => proline (module M00015, complete in this genome)
1. L-Glutamate <=> L-Glutamyl 5-phosphate. ATP + L-Glutamate <=> ADP + L-Glutamyl 5-phosphate (R00239, EC 2.7.2.11). Catalysed by glutamate 5-kinase: proB (O9K63_01935).
2. L-Glutamyl 5-phosphate <=> L-Glutamate 5-semialdehyde. L-Glutamate 5-semialdehyde + Orthophosphate + NADP+ <=> L-Glutamyl 5-phosphate + NADPH + H+ (R03313, EC 1.2.1.41). Catalysed by glutamate-5-semialdehyde dehydrogenase: O9K63_01945.
3. L-Glutamate 5-semialdehyde <=> (S)-1-Pyrroline-5-carboxylate. L-Glutamate 5-semialdehyde <=> (S)-1-Pyrroline-5-carboxylate + H2O (R03314). Non-enzymatic.
4. (S)-1-Pyrroline-5-carboxylate <=> L-Proline. L-Proline + NADP+ <=> (S)-1-Pyrroline-5-carboxylate + NADPH + H+ (R01251, EC 1.5.1.2). Catalysed by pyrroline-5-carboxylate reductase: proC (O9K63_08780).

Propanoyl-CoA metabolism, propanoyl-CoA => succinyl-CoA (module M00741, complete in this genome)
1. Propanoyl-CoA <=> (S)-Methylmalonyl-CoA. ATP + Propanoyl-CoA + HCO3- <=> ADP + Orthophosphate + (S)-Methylmalonyl-CoA (R01859, EC 6.4.1.3). Catalysed by acetyl-CoA/propionyl-CoA/long-chain acyl-CoA carboxylase, biotin carboxylase, biotin carboxyl carrier protein: O9K63_07875; acetyl-CoA/propionyl-CoA carboxylase carboxyl transferase subunit: O9K63_06045; propionyl-CoA/long-chain acyl-CoA carboxylase carboxyl transferase subunit: O9K63_07790; acyl-CoA carboxylase epsilon subunit: O9K63_07795.
2. (S)-Methylmalonyl-CoA <=> (R)-Methylmalonyl-CoA. (R)-Methylmalonyl-CoA <=> (S)-Methylmalonyl-CoA (R02765, EC 5.1.99.1). Catalysed by methylmalonyl-CoA/ethylmalonyl-CoA epimerase: mce (O9K63_00795).
3. (R)-Methylmalonyl-CoA <=> Succinyl-CoA (R00833, EC 5.4.99.2). Catalysed by methylmalonyl-CoA mutase: O9K63_15600, scpA (O9K63_15605).

Betaine biosynthesis, choline => betaine (module M00555, complete in this genome)
1. Choline <=> Betaine aldehyde. Choline + Acceptor <=> Betaine aldehyde + Reduced acceptor (R01025, EC 1.1.99.1). Catalysed by choline dehydrogenase: betA (O9K63_04620).
2. Betaine aldehyde <=> Betaine. Betaine aldehyde + NAD+ + H2O <=> Betaine + NADH + 2 H+ (R02565, EC 1.2.1.8). Catalysed by betaine-aldehyde dehydrogenase: O9K63_01565, O9K63_04625. Alternatively: Betaine aldehyde + NADP+ + H2O <=> Betaine + NADPH + 2 H+ (R02566, EC 1.2.1.8). Catalysed by betaine-aldehyde dehydrogenase: O9K63_01565, O9K63_04625.

Dissimilatory nitrate reduction, nitrate => ammonia (module M00530, complete in this genome)
1. Nitrate <=> Nitrite. Nitrite + Acceptor + H2O <=> Nitrate + Reduced acceptor (R00798, EC 1.7.99.-). Catalysed by nitrate reductase / nitrite oxidoreductase, alpha subunit: O9K63_07055; nitrate reductase / nitrite oxidoreductase, beta subunit: narH (O9K63_07060); nitrate reductase gamma subunit: narI (O9K63_07070). Alternatively: Nitrate + Hydroquinone <=> Nitrite + Quinone + H2O (R09497, EC 1.7.5.1). Catalysed by nitrate reductase / nitrite oxidoreductase, alpha subunit: O9K63_07055; nitrate reductase / nitrite oxidoreductase, beta subunit: narH; nitrate reductase gamma subunit: narI.
2. Nitrite <=> Ammonia. Ammonia + 3 NAD+ + 2 H2O <=> Nitrite + 3 NADH + 3 H+ (R00787, EC 1.7.1.15). Catalysed by nitrite reductase (NADH) large subunit: nirB (O9K63_07315); nitrite reductase (NADH) small subunit: nirD (O9K63_07320).

Pyruvate oxidation, pyruvate => acetyl-CoA (module M00307, complete in this genome)
1. Pyruvate + Thiamin diphosphate => 2-(alpha-Hydroxyethyl)thiamine diphosphate. Pyruvate + Thiamin diphosphate <=> 2-(alpha-Hydroxyethyl)thiamine diphosphate + CO2 (R00014, EC 1.2.4.1, 2.2.1.6). Catalysed by pyruvate dehydrogenase E1 component: aceE (O9K63_05995); acetolactate synthase I/II/III large subunit: O9K63_01080; acetolactate synthase I/III small subunit: ilvN.
2. 2-(alpha-Hydroxyethyl)thiamine diphosphate + Enzyme N6-(lipoyl)lysine <=> [Dihydrolipoyllysine-residue acetyltransferase] S-acetyldihydrolipoyllysine + Thiamin diphosphate (R03270, EC 1.2.4.1). Catalysed by pyruvate dehydrogenase E1 component: aceE.
3. [Dihydrolipoyllysine-residue acetyltransferase] S-acetyldihydrolipoyllysine => Acetyl-CoA + Enzyme N6-(dihydrolipoyl)lysine. Acetyl-CoA + Enzyme N6-(dihydrolipoyl)lysine <=> CoA + [Dihydrolipoyllysine-residue acetyltransferase] S-acetyldihydrolipoyllysine (R02569, EC 2.3.1.12). Catalysed by pyruvate dehydrogenase E2 component (dihydrolipoyllysine-residue acetyltransferase): sucB (O9K63_03600).
- Alternative to steps 1-3: Pyruvate <=> Acetyl-CoA. Pyruvate + CoA + NAD+ <=> Acetyl-CoA + CO2 + NADH + H+ (R00209, EC 1.2.1.104). Catalysed by pyruvate dehydrogenase E1 component: aceE; dihydrolipoyl dehydrogenase: lpdA; pyruvate dehydrogenase E2 component (dihydrolipoyllysine-residue acetyltransferase): sucB. Alternatively: 2 Reduced ferredoxin + Acetyl-CoA + CO2 + 2 H+ <=> 2 Oxidized ferredoxin + Pyruvate + CoA (R01196, EC 1.2.7.11). Catalysed by 2-oxoglutarate/2-oxoacid ferredoxin oxidoreductase subunit alpha: O9K63_15045; 2-oxoglutarate/2-oxoacid ferredoxin oxidoreductase subunit beta: O9K63_15040.
4. Enzyme N6-(dihydrolipoyl)lysine <=> Enzyme N6-(lipoyl)lysine. Reaction R07618 (lpdA), as in step 6 of module M00009.

Arginine biosynthesis, ornithine => arginine (module M00844, complete in this genome)
1. Carbamoyl phosphate + L-Ornithine <=> L-Citrulline. Carbamoyl phosphate + L-Ornithine <=> Orthophosphate + L-Citrulline (R01398, EC 2.1.3.3). Catalysed by ornithine carbamoyltransferase: argF (O9K63_05750).
2. L-Citrulline + L-Aspartate <=> N-(L-Arginino)succinate. ATP + L-Citrulline + L-Aspartate <=> AMP + Diphosphate + N-(L-Arginino)succinate (R01954, EC 6.3.4.5). Catalysed by argininosuccinate synthase: argG (O9K63_06015).
3. N-(L-Arginino)succinate <=> L-Arginine + Fumarate. N-(L-Arginino)succinate <=> Fumarate + L-Arginine (R01086, EC 4.3.2.1). Catalysed by argininosuccinate lyase: argH (O9K63_05740).

GDP-Man biosynthesis, Fru-6P => GDP-Man (module M01000, complete in this genome)
1. D-Fructose 6-phosphate <=> D-Mannose 6-phosphate. D-Mannose 6-phosphate <=> D-Fructose 6-phosphate (R00772, EC 5.3.1.8). Catalysed by mannose-6-phosphate isomerase: O9K63_14050.
2. D-Mannose 6-phosphate <=> D-Mannose 1-phosphate (R01818, EC 5.4.2.8). Catalysed by phosphomannomutase: O9K63_07645, O9K63_07895.
3. D-Mannose 1-phosphate <=> GDP-mannose. GTP + D-Mannose 1-phosphate <=> Diphosphate + GDP-mannose (R00885, EC 2.7.7.13). Catalysed by mannose-1-phosphate guanylyltransferase: O9K63_05330; mannose-1-phosphate guanylyltransferase: O9K63_07960.

Cysteine biosynthesis, serine => cysteine (module M00021, complete in this genome)
1. L-Serine <=> O-Acetyl-L-serine. L-Serine + Acetyl-CoA <=> O-Acetyl-L-serine + CoA (R00586, EC 2.3.1.30). Catalysed by serine O-acetyltransferase: cysE (O9K63_09830).
2. O-Acetyl-L-serine + Hydrogen sulfide <=> L-Cysteine. O-Acetyl-L-serine + Hydrogen sulfide <=> L-Cysteine + Acetate (R00897, EC 2.5.1.47). Catalysed by cysteine synthase: cysK (O9K63_09835).

Proline degradation, proline => glutamate (module M00970, complete in this genome)
1. L-Proline <=> (S)-1-Pyrroline-5-carboxylate. L-Proline + Quinone <=> (S)-1-Pyrroline-5-carboxylate + Hydroquinone (R01253, EC 1.5.5.2). Catalysed by proline dehydrogenase: O9K63_08785; RHH-type transcriptional regulator, proline utilization regulon repressor / proline dehydrogenase / delta 1-pyrroline-5-carboxylate dehydrogenase: O9K63_01145.
2. (S)-1-Pyrroline-5-carboxylate <=> L-Glutamate 5-semialdehyde. L-Glutamate 5-semialdehyde <=> (S)-1-Pyrroline-5-carboxylate + H2O (R03314). Non-enzymatic.
3. L-Glutamate 5-semialdehyde <=> L-Glutamate. L-Glutamate 5-semialdehyde + NADP+ + H2O <=> L-Glutamate + NADPH + H+ (R13148, EC 1.2.1.88). Catalysed by RHH-type transcriptional regulator, proline utilization regulon repressor / proline dehydrogenase / delta 1-pyrroline-5-carboxylate dehydrogenase: O9K63_01145.

UDP-Galf biosynthesis, UDP-Glc => UDP-Galf (module M01004, complete in this genome)
1. UDP-glucose <=> UDP-alpha-D-galactose (R00291, EC 5.1.3.2). Catalysed by UDP-glucose 4-epimerase: galE (O9K63_00335), O9K63_08745, galE (O9K63_16675).
2. UDP-alpha-D-galactose <=> UDP-alpha-D-galactofuranose (R00505, EC 5.4.99.9). Catalysed by UDP-galactopyranose mutase: O9K63_13890.

Tetrahydrofolate biosynthesis, GTP => THF (module M00126, partly present)
1. GTP <=> Formamidopyrimidine nucleoside triphosphate. GTP + H2O <=> Formamidopyrimidine nucleoside triphosphate (R00428, EC 3.5.4.16). Catalysed by GTP cyclohydrolase IA: folE (O9K63_08990), folE (O9K63_11645).
2. Formamidopyrimidine nucleoside triphosphate <=> 2,5-Diaminopyrimidine nucleoside triphosphate. Formamidopyrimidine nucleoside triphosphate + H2O <=> 2,5-Diaminopyrimidine nucleoside triphosphate + Formate (R05046, EC 3.5.4.16). Catalysed by GTP cyclohydrolase IA: folE.
3. 2,5-Diaminopyrimidine nucleoside triphosphate <=> 2,5-Diamino-6-(5'-triphosphoryl-3',4'-trihydroxy-2'-oxopentyl)-amino-4-oxopyrimidine (R05048, EC 3.5.4.16). Catalysed by GTP cyclohydrolase IA: folE.
4. 2,5-Diamino-6-(5'-triphosphoryl-3',4'-trihydroxy-2'-oxopentyl)-amino-4-oxopyrimidine <=> 7,8-Dihydroneopterin 3'-triphosphate. 7,8-Dihydroneopterin 3'-triphosphate + H2O <=> 2,5-Diamino-6-(5'-triphosphoryl-3',4'-trihydroxy-2'-oxopentyl)-amino-4-oxopyrimidine (R04639, EC 3.5.4.16). Catalysed by GTP cyclohydrolase IA: folE.
5. 7,8-Dihydroneopterin 3'-triphosphate <=> Dihydroneopterin phosphate. Reaction R04638.
6. Dihydroneopterin phosphate <=> 7,8-Dihydroneopterin. Reaction R04621.
- Alternative to steps 5-6: 7,8-Dihydroneopterin 3'-triphosphate <=> 7,8-Dihydroneopterin. 7,8-Dihydroneopterin 3'-triphosphate + 3 H2O <=> 7,8-Dihydroneopterin + 3 Orthophosphate (R04620, EC 3.1.3.1). Catalysed by alkaline phosphatase D: O9K63_06405.
7. 7,8-Dihydroneopterin <=> 6-(Hydroxymethyl)-7,8-dihydropterin. 7,8-Dihydroneopterin <=> Glycolaldehyde + 6-(Hydroxymethyl)-7,8-dihydropterin (R03504, EC 4.1.2.25). Catalysed by dihydroneopterin aldolase / 2-amino-4-hydroxy-6-hydroxymethyldihydropteridine diphosphokinase: folK (O9K63_08980).
8. 6-(Hydroxymethyl)-7,8-dihydropterin <=> 6-Hydroxymethyl-7,8-dihydropterin diphosphate. ATP + 6-(Hydroxymethyl)-7,8-dihydropterin <=> AMP + 6-Hydroxymethyl-7,8-dihydropterin diphosphate (R03503, EC 2.7.6.3). Catalysed by dihydroneopterin aldolase / 2-amino-4-hydroxy-6-hydroxymethyldihydropteridine diphosphokinase: folK.
9. From the product of step 7: 6-(Hydroxymethyl)-7,8-dihydropterin <=> Dihydropteroate. 6-(Hydroxymethyl)-7,8-dihydropterin + 4-Aminobenzoate <=> Dihydropteroate + H2O (R03066, EC 2.5.1.15). Catalysed by dihydropteroate synthase: folP (O9K63_08985), folP (O9K63_14285).
10. From the product of step 8: 6-Hydroxymethyl-7,8-dihydropterin diphosphate <=> Dihydropteroate. 6-Hydroxymethyl-7,8-dihydropterin diphosphate + 4-Aminobenzoate <=> Diphosphate + Dihydropteroate (R03067, EC 2.5.1.15). Catalysed by dihydropteroate synthase: folP.
11. Dihydropteroate <=> Dihydrofolate. ATP + Dihydropteroate + L-Glutamate <=> ADP + Orthophosphate + Dihydrofolate (R02237, EC 6.3.2.12, 6.3.2.17). Catalysed by dihydrofolate synthase / folylpolyglutamate synthase: O9K63_06820.
12. Dihydrofolate <=> Tetrahydrofolate. Tetrahydrofolate + NAD+ <=> Dihydrofolate + NADH + H+ (R00936, EC 1.5.1.3). Catalysed by dihydrofolate reductase: O9K63_06635. Alternatively: Tetrahydrofolate + NADP+ <=> Dihydrofolate + NADPH + H+ (R00939, EC 1.5.1.3). Catalysed by dihydrofolate reductase: O9K63_06635.

Reductive citrate cycle (Arnon-Buchanan cycle) (module M00173, partly present)
1. Acetyl-CoA <=> Pyruvate. Reaction R01196 (O9K63_15045, O9K63_15040), as in the alternative to steps 1-3 of module M00307.
2. Pyruvate <=> Phosphoenolpyruvate. ATP + Pyruvate + Orthophosphate <=> AMP + Phosphoenolpyruvate + Diphosphate (R00206, EC 2.7.9.1). Catalysed by pyruvate, orthophosphate dikinase: ppdK (O9K63_10955).
3. Phosphoenolpyruvate <=> Oxaloacetate. Reaction R00345.
- Alternative to steps 2-3: Pyruvate <=> Oxaloacetate. ATP + Pyruvate + HCO3- <=> ADP + Orthophosphate + Oxaloacetate (R00344, EC 6.4.1.1). Catalysed by pyruvate carboxylase: O9K63_06105.
4. Oxaloacetate <=> (S)-Malate. Reaction R00342 (O9K63_08015), as in step 10 of module M00009.
5. (S)-Malate <=> Fumarate. Reaction R01082 (fumC), as in step 9 of module M00009.
6. Fumarate <=> Succinate. Reaction R02164 (O9K63_08680, O9K63_08675, O9K63_08685), as in step 8 of module M00009.
7. Succinate <=> Succinyl-CoA. Reaction R00405 (sucD, sucC), as in step 7 of module M00009.
8. Succinyl-CoA <=> 2-Oxoglutarate. Reaction R01197 (O9K63_15045, O9K63_15040), as in the alternative to steps 4-5 of module M00009.
9. 2-Oxoglutarate <=> Isocitrate. Reaction R00267 (O9K63_07995), as in step 3 of module M00009.
10. Isocitrate <=> cis-Aconitate. Reaction R01900 (acnA, O9K63_11705), as in step 2 of module M00009.
11. cis-Aconitate <=> Citrate. Reaction R01325 (acnA, O9K63_11705), as in step 2 of module M00009.
12. Citrate <=> (3S)-Citryl-CoA. Reaction R01322.
13. (3S)-Citryl-CoA <=> Oxaloacetate + Acetyl-CoA. Reaction R00354.

Cobalamin biosynthesis, aerobic, uroporphyrinogen III => precorrin 2 => cobyrinate a,c-diamide (module M00925, partly present)
1. Uroporphyrinogen III <=> Precorrin 2. 2 S-Adenosyl-L-methionine + Uroporphyrinogen III <=> 2 S-Adenosyl-L-homocysteine + Precorrin 2 (R03194, EC 2.1.1.107). Catalysed by uroporphyrin-III C-methyltransferase: cobA (O9K63_01715); uroporphyrinogen III methyltransferase / synthase: O9K63_08715.
2. Precorrin 2 <=> Precorrin 3A. S-Adenosyl-L-methionine + Precorrin 2 <=> S-Adenosyl-L-homocysteine + Precorrin 3A + H+ (R03948, EC 2.1.1.130). Catalysed by precorrin-2 C20-methyltransferase / precorrin-3B C17-methyltransferase: O9K63_01775.
3. Precorrin 3A <=> Precorrin 3B. Precorrin 3A + Oxygen + NADH + H+ <=> Precorrin 3B + NAD+ + H2O (R05217, EC 1.14.13.83). Catalysed by precorrin-3B synthase: O9K63_01785.
4. Precorrin 3B <=> Precorrin 4. S-Adenosyl-L-methionine + Precorrin 3B <=> S-Adenosyl-L-homocysteine + Precorrin 4 (R05180, EC 2.1.1.131). Catalysed by precorrin-2 C20-methyltransferase / precorrin-3B C17-methyltransferase: O9K63_01775.
5. Precorrin 4 <=> Precorrin 5. S-Adenosyl-L-methionine + Precorrin 4 <=> S-Adenosyl-L-homocysteine + Precorrin 5 (R05181, EC 2.1.1.133). Catalysed by precorrin-4/cobalt-precorrin-4 C11-methyltransferase: cobM (O9K63_01740).
6. Precorrin 5 <=> Precorrin 6X. Precorrin 6X + Acetate + S-Adenosyl-L-homocysteine <=> Precorrin 5 + S-Adenosyl-L-methionine + H2O (R05219, EC 2.1.1.152). Catalysed by precorrin-6A synthase: cobF (O9K63_01815).
7. Precorrin 6X <=> Precorrin 6Y. Precorrin 6Y + NADP+ <=> Precorrin 6X + NADPH + H+ (R05150, EC 1.3.1.54). Catalysed by precorrin-6A/cobalt-precorrin-6A reductase: O9K63_01695.
8. Precorrin 6Y <=> Precorrin 8X. 2 S-Adenosyl-L-methionine + Precorrin 6Y <=> 2 S-Adenosyl-L-homocysteine + Precorrin 8X + CO2 (R05149, EC 2.1.1.132). Catalysed by precorrin-6B C5,15-methyltransferase / cobalt-precorrin-6B C5,C15-methyltransferase: cbiE (O9K63_01735).
9. Precorrin 8X <=> Hydrogenobyrinate (R05177, EC 5.4.99.61). Catalysed by precorrin-8X/cobalt-precorrin-8 methylmutase: O9K63_01780.
10. Hydrogenobyrinate <=> Hydrogenobyrinate a,c diamide. Hydrogenobyrinate + 2 L-Glutamine + 2 ATP + 2 H2O <=> Hydrogenobyrinate a,c diamide + 2 Orthophosphate + 2 L-Glutamate + 2 ADP (R05224, EC 6.3.5.9). Catalysed by cobyrinic acid a,c-diamide synthase: O9K63_01720.
11. Hydrogenobyrinate a,c diamide <=> Cob(II)yrinate a,c diamide. Hydrogenobyrinate a,c diamide + Cobalt ion + ATP + H2O <=> Cob(II)yrinate a,c diamide + Orthophosphate + ADP + H+ (R05227, EC 6.6.1.2). Catalysed by cobaltochelatase CobN: cobN (O9K63_01795).

Methylaspartate cycle (module M00740, partly present)
1. Oxaloacetate + Acetyl-CoA <=> Citrate. Reaction R00351 (O9K63_14500), as in step 1 of module M00009.
2. Citrate <=> cis-Aconitate. Reaction R01325 (acnA, O9K63_11705), as in step 2 of module M00009.
3. cis-Aconitate <=> Isocitrate. Reaction R01900 (acnA, O9K63_11705), as in step 2 of module M00009.
4. Isocitrate <=> Oxalosuccinate. Reaction R01899 (O9K63_07995), as in step 3 of module M00009.
5. Oxalosuccinate <=> 2-Oxoglutarate. Reaction R00268 (O9K63_07995), as in step 3 of module M00009.
6. 2-Oxoglutarate <=> L-Glutamate. L-Glutamate + NADP+ + H2O <=> 2-Oxoglutarate + Ammonia + NADPH + H+ (R00248, EC 1.4.1.13, 1.4.1.3, 1.4.1.4). Catalysed by glutamate dehydrogenase (NAD(P)+): O9K63_09800, O9K63_11335; glutamate dehydrogenase (NADP+): gdhA (O9K63_13265); glutamate synthase (NADPH) large chain: gltB (O9K63_05375); glutamate synthase (NADPH) small chain: O9K63_05370.
7. L-Glutamate <=> L-threo-3-Methylaspartate. Reaction R00262.
8. L-threo-3-Methylaspartate <=> Mesaconate. Reaction R03696.
9. Mesaconate <=> 2-Methylfumaryl-CoA. Reaction R10904.
10. 2-Methylfumaryl-CoA <=> L-erythro-3-Methylmalyl-CoA. L-erythro-3-Methylmalyl-CoA <=> 2-Methylfumaryl-CoA + H2O (R05076, EC 4.2.1.148). Catalysed by 2-methylfumaryl-CoA hydratase: O9K63_16225.
11. L-erythro-3-Methylmalyl-CoA <=> Glyoxylate. Propanoyl-CoA + Glyoxylate <=> L-erythro-3-Methylmalyl-CoA (R00934, EC 4.1.3.24). Catalysed by malyl-CoA/(S)-citramalyl-CoA lyase: O9K63_16190.
12. Glyoxylate + Acetyl-CoA <=> L-Malyl-CoA. L-Malyl-CoA <=> Acetyl-CoA + Glyoxylate (R00473, EC 4.1.3.24). Catalysed by malyl-CoA/(S)-citramalyl-CoA lyase: O9K63_16190.
13. L-Malyl-CoA <=> (S)-Malate. Reaction R10612.
14. (S)-Malate <=> Oxaloacetate. Reaction R00342 (O9K63_08015), as in step 10 of module M00009.

Ethylmalonyl pathway (module M00373, partly present)
1. Acetyl-CoA <=> Acetoacetyl-CoA. Reaction R00238 (O9K63_00800, O9K63_04245, O9K63_12775, O9K63_12995, O9K63_15285), as in step 28 of module M00087.
2. Acetoacetyl-CoA <=> (R)-3-Hydroxybutanoyl-CoA. Reaction R01977.
3. (R)-3-Hydroxybutanoyl-CoA <=> Crotonoyl-CoA. Reaction R03027.
4. Crotonoyl-CoA <=> (2S)-Ethylmalonyl-CoA. Reaction R09291.
5. (2S)-Ethylmalonyl-CoA <=> (2R)-Ethylmalonyl-CoA (R09979, EC 5.1.99.1). Catalysed by methylmalonyl-CoA/ethylmalonyl-CoA epimerase: mce.
6. (2R)-Ethylmalonyl-CoA <=> (2S)-Methylsuccinyl-CoA (R09292, EC 5.4.99.63). Catalysed by ethylmalonyl-CoA mutase: O9K63_00740.
7. (2S)-Methylsuccinyl-CoA <=> 2-Methylfumaryl-CoA. Reaction R09293.
8. 2-Methylfumaryl-CoA <=> L-erythro-3-Methylmalyl-CoA. Reaction R05076 (O9K63_16225), as in step 10 of module M00740.
9. L-erythro-3-Methylmalyl-CoA <=> Propanoyl-CoA + Glyoxylate. Reaction R00934 (O9K63_16190), as in step 11 of module M00740.
10. Glyoxylate <=> L-Malyl-CoA. Reaction R00473 (O9K63_16190), as in step 12 of module M00740.
11. L-Malyl-CoA <=> (S)-Malate. Reaction R10612.
12. From the product of step 9: Propanoyl-CoA <=> (S)-Methylmalonyl-CoA. Reaction R01859 (O9K63_07875, O9K63_06045, O9K63_07790, O9K63_07795), as in step 1 of module M00741.
13. (S)-Methylmalonyl-CoA <=> (R)-Methylmalonyl-CoA. Reaction R02765 (mce), as in step 2 of module M00741.
14. (R)-Methylmalonyl-CoA <=> Succinyl-CoA. Reaction R00833 (O9K63_15600, scpA), as in step 3 of module M00741.

Heme biosynthesis, plants and bacteria, glutamate => heme (module M00121, partly present)
1. L-Glutamate <=> L-Glutamyl-tRNA(Glu). tRNA(Glu) + L-Glutamate + ATP <=> L-Glutamyl-tRNA(Glu) + Diphosphate + AMP (R05578, EC 6.1.1.17). Catalysed by glutamyl-tRNA synthetase: gltX (O9K63_01180).
2. L-Glutamyl-tRNA(Glu) <=> (S)-4-Amino-5-oxopentanoate. Reaction R04109 (O9K63_08725), as in step 1 of module M00926.
3. (S)-4-Amino-5-oxopentanoate <=> 5-Aminolevulinate. Reaction R02272 (hemL), as in step 2 of module M00926.
4. 5-Aminolevulinate <=> Porphobilinogen. Reaction R00036 (hemB), as in step 3 of module M00926.
5. Porphobilinogen <=> Hydroxymethylbilane. Reaction R00084 (hemC), as in step 4 of module M00926.
6. Hydroxymethylbilane <=> Uroporphyrinogen III. Reaction R03165 (O9K63_07325, O9K63_07340, O9K63_08715), as in step 5 of module M00926.
7. Uroporphyrinogen III <=> Coproporphyrinogen III. Reaction R03197 (hemE), as in step 6 of module M00926.
8. Coproporphyrinogen III <=> Protoporphyrinogen IX. Reaction R03220 or R06895.
9. Protoporphyrinogen IX <=> Protoporphyrin. Protoporphyrinogen IX + 3 Oxygen <=> Protoporphyrin + 3 Hydrogen peroxide (R03222, EC 1.3.3.4). Catalysed by protoporphyrinogen/coproporphyrinogen III oxidase: hemG.
10. Protoporphyrin <=> Heme. Protoporphyrin + Fe2+ <=> Heme + 2 H+ (R00310, EC 4.98.1.1). Catalysed by protoporphyrin/coproporphyrin ferrochelatase: O9K63_03980.

Riboflavin biosynthesis, plants and bacteria, GTP => riboflavin/FMN/FAD (module M00125, partly present)
1. GTP <=> 2,5-Diamino-6-(5-phospho-D-ribosylamino)pyrimidin-4(3H)-one. GTP + 4 H2O <=> Formate + 2,5-Diamino-6-(5-phospho-D-ribosylamino)pyrimidin-4(3H)-one + 2 Orthophosphate (R00425, EC 3.5.4.25). Catalysed by 3,4-dihydroxy 2-butanone 4-phosphate synthase / GTP cyclohydrolase II: O9K63_08065.
2. 2,5-Diamino-6-(5-phospho-D-ribosylamino)pyrimidin-4(3H)-one <=> 5-Amino-6-(5'-phosphoribosylamino)uracil. 2,5-Diamino-6-(5-phospho-D-ribosylamino)pyrimidin-4(3H)-one + H2O <=> 5-Amino-6-(5'-phosphoribosylamino)uracil + Ammonia (R03459, EC 3.5.4.26). Catalysed by diaminohydroxyphosphoribosylaminopyrimidine deaminase / 5-amino-6-(5-phosphoribosylamino)uracil reductase: ribD (O9K63_08075).
3. 5-Amino-6-(5'-phosphoribosylamino)uracil <=> 5-Amino-6-(5'-phospho-D-ribitylamino)uracil. 5-Amino-6-(5'-phospho-D-ribitylamino)uracil + NADP+ <=> 5-Amino-6-(5'-phosphoribosylamino)uracil + NADPH + H+ (R03458, EC 1.1.1.193). Catalysed by diaminohydroxyphosphoribosylaminopyrimidine deaminase / 5-amino-6-(5-phosphoribosylamino)uracil reductase: ribD.
4. 5-Amino-6-(5'-phospho-D-ribitylamino)uracil <=> 5-Amino-6-(1-D-ribitylamino)uracil. Reaction R07280.
5. New starting compound: D-Ribulose 5-phosphate <=> L-3,4-Dihydroxybutan-2-one 4-phosphate. D-Ribulose 5-phosphate <=> L-3,4-Dihydroxybutan-2-one 4-phosphate + Formate (R07281, EC 4.1.99.12). Catalysed by 3,4-dihydroxy 2-butanone 4-phosphate synthase / GTP cyclohydrolase II: O9K63_08065.
6. 5-Amino-6-(1-D-ribitylamino)uracil + L-3,4-Dihydroxybutan-2-one 4-phosphate <=> 6,7-Dimethyl-8-(D-ribityl)lumazine. 5-Amino-6-(1-D-ribitylamino)uracil + L-3,4-Dihydroxybutan-2-one 4-phosphate <=> 6,7-Dimethyl-8-(D-ribityl)lumazine + 2 H2O + Orthophosphate (R04457, EC 2.5.1.78). Catalysed by 6,7-dimethyl-8-ribityllumazine synthase: ribH (O9K63_08060).
7. 6,7-Dimethyl-8-(D-ribityl)lumazine <=> Riboflavin. 2 6,7-Dimethyl-8-(D-ribityl)lumazine <=> Riboflavin + 5-Amino-6-(1-D-ribitylamino)uracil (R00066, EC 2.5.1.9). Catalysed by riboflavin synthase: O9K63_08070.
8. Riboflavin <=> FMN. ATP + Riboflavin <=> ADP + FMN (R00549, EC 2.7.1.26). Catalysed by riboflavin kinase / FMN adenylyltransferase: O9K63_01885.
9. FMN <=> FAD. ATP + FMN <=> Diphosphate + FAD (R00161, EC 2.7.7.2). Catalysed by riboflavin kinase / FMN adenylyltransferase: O9K63_01885.

Deoxyribonucleotide biosynthesis, ADP/GDP/CDP/UDP => dATP/dGTP/dCTP/dUTP (module M00053, partly present)
1. ADP <=> dADP. dADP + Thioredoxin disulfide + H2O <=> Thioredoxin + ADP (R02017, EC 1.17.4.1). Catalysed by ribonucleoside-diphosphate reductase alpha chain: O9K63_02080.
2. dADP <=> dATP. ATP + dADP <=> ADP + dATP (R01137, EC 2.7.4.6). Catalysed by nucleoside-diphosphate kinase: ndk.
3. New starting compound: GDP <=> dGDP. dGDP + Thioredoxin disulfide + H2O <=> GDP + Thioredoxin (R02019, EC 1.17.4.1). Catalysed by ribonucleoside-diphosphate reductase alpha chain: O9K63_02080.
4. dGDP <=> dGTP. ATP + dGDP <=> ADP + dGTP (R01857, EC 2.7.4.6). Catalysed by nucleoside-diphosphate kinase: ndk.
5. New starting compound: CDP <=> dCDP. dCDP + Thioredoxin disulfide + H2O <=> Thioredoxin + CDP (R02024, EC 1.17.4.1). Catalysed by ribonucleoside-diphosphate reductase alpha chain: O9K63_02080.
6. dCDP <=> dCTP. ATP + dCDP <=> ADP + dCTP (R02326, EC 2.7.4.6). Catalysed by nucleoside-diphosphate kinase: ndk.
7. New starting compound: UDP <=> dUDP. dUDP + Thioredoxin disulfide + H2O <=> Thioredoxin + UDP (R02018, EC 1.17.4.1). Catalysed by ribonucleoside-diphosphate reductase alpha chain: O9K63_02080.
8. dUDP <=> dUTP. ATP + dUDP <=> ADP + dUTP (R02331, EC 2.7.4.6). Catalysed by nucleoside-diphosphate kinase: ndk.

Leucine degradation, leucine => acetoacetate + acetyl-CoA (module M00036, partly present)
1. L-Leucine <=> 4-Methyl-2-oxopentanoate. L-Leucine + 2-Oxoglutarate <=> 4-Methyl-2-oxopentanoate + L-Glutamate (R01090, EC 2.6.1.42). Catalysed by branched-chain amino acid aminotransferase: O9K63_01125, O9K63_04200.
2. 4-Methyl-2-oxopentanoate + Enzyme N6-(lipoyl)lysine => [Dihydrolipoyllysine-residue (2-methylpropanoyl)transferase] S-(3-methylbutanoyl)dihydrolipoyllysine. 4-Methyl-2-oxopentanoate + Thiamin diphosphate <=> 3-Methyl-1-hydroxybutyl-ThPP + CO2 (R07601, EC 1.2.4.4). Catalysed by 2-oxoisovalerate dehydrogenase E1 component subunit alpha: pdhA (O9K63_10145); 2-oxoisovalerate dehydrogenase E1 component subunit beta: O9K63_10140; 2-oxoisovalerate dehydrogenase E1 component: O9K63_09750. Then: 3-Methyl-1-hydroxybutyl-ThPP + Enzyme N6-(lipoyl)lysine <=> [Dihydrolipoyllysine-residue (2-methylpropanoyl)transferase] S-(3-methylbutanoyl)dihydrolipoyllysine + Thiamin diphosphate (R07602, EC 1.2.4.4). Catalysed by 2-oxoisovalerate dehydrogenase E1 component subunit alpha: pdhA; 2-oxoisovalerate dehydrogenase E1 component subunit beta: O9K63_10140; 2-oxoisovalerate dehydrogenase E1 component: O9K63_09750.
3. [Dihydrolipoyllysine-residue (2-methylpropanoyl)transferase] S-(3-methylbutanoyl)dihydrolipoyllysine <=> 3-Methylbutanoyl-CoA + Enzyme N6-(dihydrolipoyl)lysine. 3-Methylbutanoyl-CoA + Enzyme N6-(dihydrolipoyl)lysine <=> CoA + [Dihydrolipoyllysine-residue (2-methylpropanoyl)transferase] S-(3-methylbutanoyl)dihydrolipoyllysine (R04097, EC 2.3.1.168). Catalysed by 2-oxoisovalerate dehydrogenase E2 component (dihydrolipoyl transacylase): O9K63_10135.
4. Enzyme N6-(dihydrolipoyl)lysine <=> Enzyme N6-(lipoyl)lysine. Reaction R07618 (lpdA), as in step 6 of module M00009.
5. From the product of step 3: 3-Methylbutanoyl-CoA <=> 3-Methylcrotonyl-CoA. 3-Methylbutanoyl-CoA + FAD <=> 3-Methylcrotonyl-CoA + FADH2 (R04095, EC 1.3.8.7). Catalysed by acyl-CoA dehydrogenase: O9K63_02415, O9K63_09710, O9K63_15215, O9K63_15270.
6. 3-Methylcrotonyl-CoA <=> 3-Methylglutaconyl-CoA. Reaction R04138.
7. 3-Methylglutaconyl-CoA <=> (S)-3-Hydroxy-3-methylglutaryl-CoA. Reaction R02085.
8. (S)-3-Hydroxy-3-methylglutaryl-CoA <=> Acetoacetate. (S)-3-Hydroxy-3-methylglutaryl-CoA <=> Acetyl-CoA + Acetoacetate (R01360, EC 4.1.3.4). Catalysed by hydroxymethylglutaryl-CoA lyase: O9K63_14440.

Menaquinone biosynthesis, chorismate (+ polyprenyl-PP) => menaquinol (module M00116, partly present)
1. Chorismate <=> Isochorismate (R01717, EC 5.4.4.2). Catalysed by menaquinone-specific isochorismate synthase: O9K63_14935.
2. Isochorismate <=> 2-Succinyl-5-enolpyruvyl-6-hydroxy-3-cyclohexene-1-carboxylate. Isochorismate + 2-Oxoglutarate <=> 2-Succinyl-5-enolpyruvyl-6-hydroxy-3-cyclohexene-1-carboxylate + CO2 (R08165, EC 2.2.1.9). Catalysed by 2-succinyl-5-enolpyruvyl-6-hydroxy-3-cyclohexene-1-carboxylate synthase: menD (O9K63_14930).
3. 2-Succinyl-5-enolpyruvyl-6-hydroxy-3-cyclohexene-1-carboxylate <=> (1R,6R)-6-Hydroxy-2-succinylcyclohexa-2,4-diene-1-carboxylate. Reaction R08166.
4. (1R,6R)-6-Hydroxy-2-succinylcyclohexa-2,4-diene-1-carboxylate <=> 2-Succinylbenzoate. 2-Succinylbenzoate + H2O <=> (1R,6R)-6-Hydroxy-2-succinylcyclohexa-2,4-diene-1-carboxylate (R04031, EC 4.2.1.113). Catalysed by o-succinylbenzoate synthase: O9K63_14915.
5. 2-Succinylbenzoate <=> 2-Succinylbenzoyl-CoA. ATP + 2-Succinylbenzoate + CoA <=> AMP + Diphosphate + 2-Succinylbenzoyl-CoA (R04030, EC 6.2.1.26). Catalysed by o-succinylbenzoate---CoA ligase: menE (O9K63_14880).
6. 2-Succinylbenzoyl-CoA <=> 1,4-Dihydroxy-2-naphthoyl-CoA. 2-Succinylbenzoyl-CoA <=> 1,4-Dihydroxy-2-naphthoyl-CoA + H2O (R07263, EC 4.1.3.36). Catalysed by naphthoate synthase: O9K63_14895.
7. 1,4-Dihydroxy-2-naphthoyl-CoA <=> 1,4-Dihydroxy-2-naphthoate. Reaction R07262.
8. 1,4-Dihydroxy-2-naphthoate + all-trans-Polyprenyl diphosphate <=> Demethylmenaquinol. all-trans-Polyprenyl diphosphate + 1,4-Dihydroxy-2-naphthoate <=> Demethylmenaquinol + Diphosphate + CO2 (R10757, EC 2.5.1.74). Catalysed by 1,4-dihydroxy-2-naphthoate polyprenyltransferase: O9K63_14875.
9. Demethylmenaquinol <=> Menaquinol. Demethylmenaquinol + S-Adenosyl-L-methionine <=> Menaquinol + S-Adenosyl-L-homocysteine (R09736, EC 2.1.1.163). Catalysed by demethylmenaquinone methyltransferase / 2-methoxy-6-polyprenyl-1,4-benzoquinol methylase: O9K63_14940.

Phenylacetate degradation, phenylaxetate => acetyl-CoA/succinyl-CoA (module M00878, partly present)
1. Phenylacetic acid <=> Phenylacetyl-CoA. Reaction R02539.
2. Phenylacetyl-CoA <=> 2-(1,2-Epoxy-1,2-dihydrophenyl)acetyl-CoA. Reaction R09838.
3. 2-(1,2-Epoxy-1,2-dihydrophenyl)acetyl-CoA <=> 2-Oxepin-2(3H)-ylideneacetyl-CoA (R09837, EC 5.3.3.18). Catalysed by 2-(1,2-epoxy-1,2-dihydrophenyl)acetyl-CoA isomerase: O9K63_12990, O9K63_13940, O9K63_15200.
4. 2-Oxepin-2(3H)-ylideneacetyl-CoA <=> 3-Oxo-5,6-dehydrosuberyl-CoA semialdehyde. 2-Oxepin-2(3H)-ylideneacetyl-CoA + H2O <=> 3-Oxo-5,6-dehydrosuberyl-CoA semialdehyde (R09836, EC 3.3.2.12). Catalysed by oxepin-CoA hydrolase / 3-oxo-5,6-dehydrosuberyl-CoA semialdehyde dehydrogenase: paaZ (O9K63_16245).
5. 3-Oxo-5,6-dehydrosuberyl-CoA semialdehyde <=> 3-Oxo-5,6-dehydrosuberyl-CoA. 3-Oxo-5,6-dehydrosuberyl-CoA semialdehyde + NADP+ + H2O <=> 3-Oxo-5,6-dehydrosuberyl-CoA + NADPH + H+ (R09820, EC 1.2.1.91). Catalysed by oxepin-CoA hydrolase / 3-oxo-5,6-dehydrosuberyl-CoA semialdehyde dehydrogenase: paaZ.
6. 3-Oxo-5,6-dehydrosuberyl-CoA <=> 5-Carboxy-2-pentenoyl-CoA. 3-Oxo-5,6-dehydrosuberyl-CoA + CoA <=> 5-Carboxy-2-pentenoyl-CoA + Acetyl-CoA (R09839, EC 2.3.1.223). Catalysed by 2-(1,2-epoxy-1,2-dihydrophenyl)acetyl-CoA isomerase: O9K63_12990, O9K63_13940, O9K63_15200.
7. 5-Carboxy-2-pentenoyl-CoA <=> (3S)-3-Hydroxyadipyl-CoA. 5-Carboxy-2-pentenoyl-CoA + H2O <=> (3S)-3-Hydroxyadipyl-CoA (R06942, EC 4.2.1.17). Catalysed by enoyl-CoA hydratase: O9K63_00905, O9K63_09495; 3-hydroxyacyl-CoA dehydrogenase / enoyl-CoA hydratase / 3-hydroxybutyryl-CoA epimerase: O9K63_12780.
8. (3S)-3-Hydroxyadipyl-CoA <=> 3-Oxoadipyl-CoA. (3S)-3-Hydroxyadipyl-CoA + NAD+ <=> 3-Oxoadipyl-CoA + NADH + H+ (R06941, EC 1.1.1.157, 1.1.1.35). Catalysed by 3-hydroxybutyryl-CoA dehydrogenase: O9K63_00780, O9K63_07735, O9K63_16240; 3-hydroxyacyl-CoA dehydrogenase / enoyl-CoA hydratase / 3-hydroxybutyryl-CoA epimerase: O9K63_12780.
9. 3-Oxoadipyl-CoA <=> Succinyl-CoA. Succinyl-CoA + Acetyl-CoA <=> CoA + 3-Oxoadipyl-CoA (R00829, EC 2.3.1.16). Catalysed by acetyl-CoA acyltransferase: O9K63_15285.
